One subsystem of iRH830_famine.smbl (St659/SodalisFBAEvolution), a genome-scale metabolic model of an organism or community that the file does not name: 4 reactions.
The model file names no subsystems; reactions are grouped by the subsystem or pathway that their identifiers have in BiGG, VMH, KEGG or MetaCyc, so a group may be only a fragment of its pathway.

1. Glutamine synthetase, EC 6.3.1.2
   ATP C10H12N5O13P3 + L-Glutamate + Ammonium → ADP C10H12N5O10P2 + L-Glutamine + H+ + Phosphate  (cytosol)

2. Glutaminase, EC 1.4.1.13, 1.4.7.1, 3.5.1.2
   L-Glutamine + H2O → L-Glutamate + Ammonium  (cytosol)

3. Glutamate dehydrogenase (NADP), EC 1.4.1.13, 1.4.1.3, 1.4.1.4
   L-Glutamate + H2O + NADP+ ⇌ 2-Oxoglutarate + H+ + NADPH + Ammonium  (cytosol)

4. Glutamate synthase (NADPH), EC 1.4.1.13
   2-Oxoglutarate + L-Glutamine + H+ + NADPH → 2 L-Glutamate + NADP+  (cytosol)

Subsystem: Glutamate metabolism